Peptide metabolism in Lactobacillus johnsonii
Subsystem of Lactobacillus_johnsonii_MAG_01_testmultiplegenomes (TheMEMOLab/SalmonMicrobialGenomeAtlas_SMGA), a genome-scale metabolic model of Lactobacillus johnsonii. It holds 18 reactions and 1 gene.

1. Hydrolysis of L-alanyl-L-aspartate (ALAASP1c)
   L-alanyl-L-aspartate + Water <=> L-alanine + L-aspartate  (cytosol)
   Genes: Lactobacillus_johnsonii_MAG_01__testmultiplegenomes.RAST.CDS.229

2. Hydrolysis of L-alanyl-L-glutamine (ALAGLN1c)
   L-alanyl-L-glutamine + Water <=> L-alanine + L-glutamine  (cytosol)
   Genes: Lactobacillus_johnsonii_MAG_01__testmultiplegenomes.RAST.CDS.229

3. Hydrolysis of L-alanyl-L-glutamate (ALAGLU1c)
   L-alanyl-L-glutamate + Water <=> L-alanine + L-glutamate  (cytosol)
   Genes: Lactobacillus_johnsonii_MAG_01__testmultiplegenomes.RAST.CDS.229

4. Hydrolysis of L-alanylglycine (ALAGLY1c)
   L-alanylglycine + Water <=> L-alanine + Glycine  (cytosol)
   Genes: Lactobacillus_johnsonii_MAG_01__testmultiplegenomes.RAST.CDS.229

5. Hydrolysis of L-alanyl-L-histidine (ALAHIS1c)
   L-alanyl-L-histidine + Water <=> L-alanine + L-histidine  (cytosol)
   Genes: Lactobacillus_johnsonii_MAG_01__testmultiplegenomes.RAST.CDS.229

6. Hydrolysis of L-alanyl-L-leucine (ALALEU1c)
   L-alanyl-L-leucine + Water <=> L-alanine + L-leucine  (cytosol)
   Genes: Lactobacillus_johnsonii_MAG_01__testmultiplegenomes.RAST.CDS.229

7. Hydrolysis of L-alanyl-L-threonine (ALATHR1c)
   L-alanyl-L-threonine + Water <=> L-alanine + L-threonine  (cytosol)
   Genes: Lactobacillus_johnsonii_MAG_01__testmultiplegenomes.RAST.CDS.229

8. Hydrolysis of L-methionyl-L-alanine (METALA1c)
   Water + L-methionyl-L-alanine <=> L-alanine + L-methionine  (cytosol)
   Genes: Lactobacillus_johnsonii_MAG_01__testmultiplegenomes.RAST.CDS.229

9. Hydrolysis of Glycyl-L-methionine (GLYMET1c)
   Glycyl-L-methionine + Water <=> Glycine + L-methionine  (cytosol)
   Genes: Lactobacillus_johnsonii_MAG_01__testmultiplegenomes.RAST.CDS.229

10. Hydrolysis of Glycyl-L-asparagine (GLYASN1c)
   Glycyl-L-asparagine + Water <=> L-asparagine + Glycine  (cytosol)
   Genes: Lactobacillus_johnsonii_MAG_01__testmultiplegenomes.RAST.CDS.229

11. Hydrolysis of Glycyl-L-aspartate (GLYASP1c)
   Glycyl-L-aspartate + Water <=> L-aspartate + Glycine  (cytosol)
   Genes: Lactobacillus_johnsonii_MAG_01__testmultiplegenomes.RAST.CDS.229

12. Hydrolysis of Glycyl-L-glutamine (GLYGLN1c)
   Glycyl-L-glutamine + Water <=> L-glutamine + Glycine  (cytosol)
   Genes: Lactobacillus_johnsonii_MAG_01__testmultiplegenomes.RAST.CDS.229

13. Hydrolysis of Glycyl-L-glutamate (GLYGLU1c)
   Glycyl-L-glutamate + Water <=> L-glutamate + Glycine  (cytosol)
   Genes: Lactobacillus_johnsonii_MAG_01__testmultiplegenomes.RAST.CDS.229

14. Hydrolysis of Glycylleucine (GLYLEUHYDROc), EC 3.4.11.2
   Glycylleucine + Water <=> Glycine + L-leucine  (cytosol)
   Genes: Lactobacillus_johnsonii_MAG_01__testmultiplegenomes.RAST.CDS.229

15. Hydrolysis of Glycylphenylalanine (GLYPHEHYc), EC 3.4.11.2, 3.4.13
   Glycylphenylalanine + Water <=> Glycine + L-phenylalanine  (cytosol)
   Genes: Lactobacillus_johnsonii_MAG_01__testmultiplegenomes.RAST.CDS.229

16. Hydrolysis of Prolylglycine (GLYPROPRO1c), EC 3.4.13.18
   Glycylproline + Water <=> Glycine + L-proline  (cytosol)
   Genes: Lactobacillus_johnsonii_MAG_01__testmultiplegenomes.RAST.CDS.229

17. Hydrolysis of Glycyl-L-tyrosine (GLYTYR1c)
   Glycyl-L-tyrosine + Water <=> Glycine + L-tyrosine  (cytosol)
   Genes: Lactobacillus_johnsonii_MAG_01__testmultiplegenomes.RAST.CDS.229

18. Gly-Cys aminopeptidase (AMPTASEGC)
   Gly-Cys + Water => L-cysteine + Glycine  (cytosol)
   Genes: Lactobacillus_johnsonii_MAG_01__testmultiplegenomes.RAST.CDS.229